Glutamate metabolism in Klebsiella pneumoniae VAKPC278
Subsystem of AGORA2 Klebsiella pneumoniae VAKPC278, a genome-scale metabolic model of Klebsiella pneumoniae VAKPC278, version 2.01. It holds 13 reactions and 17 genes.
Reactions are grouped by the subsystem they have in other AGORA2 strains.

1. D-Glutamate hydro-lyase (cyclizing) (GLUHL)
   D-Glutamate <=> 5-Oxo-D-proline + H2O  (cytoplasm)
   Genes: Y976_RS14980

2. glutamate racemase (GLUR), EC 5.1.1.3
   D-Glutamate <=> L-glutamate  (cytoplasm)
   Genes: 1284827.3.2825.peg

3. L-Alanine Transaminase (ALATA_L), EC 2.6.1.2
   2-Oxoglutarate + L-alanine <=> L-glutamate + Pyruvate  (cytoplasm)
   Genes: 1284827.3.2176.peg

4. ATP:L-glutamate 1-phosphotransferase (G1PT)
   ATP + L-glutamate + H+ <=> ADP + L-Glutamyl 1-phosphate  (cytoplasm)
   Genes: Y976_RS13060 or WP_002916508.1

5. Glutamine Synthetase (GLNS), EC 6.3.1.2
   ATP + L-glutamate + Ammonium => ADP + L-glutamine + H+ + phosphate  (cytoplasm)
   Genes: 1284827.3.2743_18.peg

6. glutaminase (GLUN), EC 1.4.1.13, 1.4.7.1, 3.5.1.2, 3.5.1.38, 4.3.3.6, 6.3.4.2, 6.3.5.2, 6.3.5.4, 6.3.5.5
   L-glutamine + H2O => L-glutamate + Ammonium  (cytoplasm)
   Genes: 1284827.3.977.peg

7. Glutamate Decarboxylase (GLUDC), EC 4.1.1.15
   L-glutamate + H+ => 4-Aminobutanoate + CO2  (cytoplasm)
   Genes: WP_002916576.1

8. 4-aminobutyrate transaminase (ABTA), EC 2.6.1.19
   4-Aminobutanoate + 2-Oxoglutarate => L-glutamate + Succinic semialdehyde  (cytoplasm)
   Genes: Y976_RS04190

9. glutamate dehydrogenase (NADP) (GLUDy), EC 1.4.1.4
   L-glutamate + H2O + NADP+ <=> 2-Oxoglutarate + H+ + NADPH + Ammonium  (cytoplasm)
   Genes: 1284827.3.891_8.peg

10. L-Glutamate:NADP+ oxidoreductase (transaminating) (GLUOX), EC 1.4.1.13
   2 L-glutamate + NADP+ <=> 2-Oxoglutarate + L-glutamine + H+ + NADPH  (cytoplasm)
   Genes: (Y976_RS15540 or Y976_RS11465) and Y976_RS11470

11. glutamate synthase (NADH2) (GLUSx), EC 1.4.1.13
   2-Oxoglutarate + L-glutamine + H+ + NADH => 2 L-glutamate + NAD+  (cytoplasm)
   Genes: 1284827.3.3200_2.peg or 1284827.3.572_2.peg or 1284827.3.573_1.peg

12. 1-pyrroline-5-carboxylate dehydrogenase (P5CD), EC 1.5.1.12
   1-Pyrroline-5-carboxylate + 2 H2O + NAD+ => L-glutamate + H+ + NADH  (cytoplasm)
   Genes: Y976_RS23750

13. 1-pyrroline-5-carboxylate dehydrogenase (PUTA3), EC 1.5.1.12
   L-Glutamate 5-semialdehyde + H2O + NAD+ => L-glutamate + 2 H+ + NADH  (cytoplasm)
   Genes: Y976_RS23750